Anaplerotic Reactions in Cellulosilyticum lentocellum DSM 5427
Subsystem of Cellulosilyticum lentocellum DSM 5427 (cgj-tang/MAMBO_MCMC_run), a genome-scale metabolic model of Cellulosilyticum lentocellum DSM 5427. It holds 3 reactions and 2 genes.
The model file names no subsystems; reactions are grouped by the subsystem or pathway that their identifiers have in BiGG, VMH, KEGG or MetaCyc, so a group may be only a fragment of its pathway.

1. malic enzyme (NADP) (ME2), EC 1.1.1.40
   (S)-malate(2-) + NADP+ => CO2 + NADPH + pyruvate  (cytosol)
   Genes: g.2732.peg.2187 [g440]

2. inorganic diphosphatase (PPA), EC 3.6.1.1
   H2O + Diphosphate => H+ + 2 phosphate  (cytosol)
   Genes: g.2732.peg.1119 [g531]

3. inorganic triphosphatase (PPA2), EC 3.1.1.4
   H2O + triphosphate(5-) => H+ + phosphate + Diphosphate  (cytosol)

Genes: g.2732.peg.2187, g.2732.peg.1119